Path2Models BMID000000140748: beta-Alanine metabolism
Organism: Burkholderia pseudomallei MSHR346
13 reactions and 22 genes.
The model assigns no subsystems; reactions are grouped by the KEGG pathway of their KEGG reaction, so a group may be only a fragment of its pathway. Arrows are two-way because the pipeline did not curate directions.

- H(+) + 5'-S-methyl-5'-thioadenosine + spermine(4+) ⇌ spermidine(3+) + S-adenosylmethioninaminium in the intracellular. S-adenosylmethioninamine:spermidine 3-aminopropyltransferase (EC 2.5.1.16, 2.5.1.22), encoded by GBP346_A3614 or MetaCyc_GHVQ_3606_MONOMER.
- H(+) + propionyl-CoA(4-) + FAD ⇌ H(+) + FADH2 + acryloyl-CoA(4-) in the intracellular. Propanoyl-CoA:(acceptor) 2,3-oxidoreductase (EC 1.3.8.7, 1.3.99.3), encoded by GBP346_A0450 or GBP346_A1337 or GBP346_A2829.
- H2O + acryloyl-CoA(4-) ⇌ 3-hydroxypropanoyl-CoA(4-) in the intracellular. 3-Hydroxypropionyl-CoA hydro-lyase (EC 4.2.1.116, 4.2.1.17), encoded by GBP346_A0347 or GBP346_A3718 or GBP346_A4262 or MetaCyc_GHVQ_3712_MONOMER.
- H(+) + CoA + 3-hydroxypropanoate ⇌ 3-hydroxypropanoyl-CoA(4-) + H2O in the intracellular. R03158 (EC 3.1.2.4), encoded by MetaCyc_GHVQ_1851_MONOMER.
- H(+) + diphosphate(3-) + AMP + (R)-pantothenate ⇌ beta-alanine zwitterion + ATP + (R)-pantoate in the intracellular. (R)-Pantoate:beta-alanine ligase (AMP-forming) (EC 6.3.2.1), encoded by GBP346_A1042 or MetaCyc_GHVQ_1040_MONOMER.
- 3-oxopropanoate + L-alanine zwitterion ⇌ beta-alanine zwitterion + pyruvate in the intracellular. L-Alanine:3-oxopropanoate aminotransferase (EC 2.6.1.18), encoded by GBP346_A3245 or MetaCyc_GHVQ_3237_MONOMER.
- H(+) + L-aspartate(1-) ⇌ CO(2) + beta-alanine zwitterion in the intracellular. L-aspartate 1-carboxy-lyase (beta-alanine-forming) (EC 4.1.1.11, 4.1.1.15), encoded by GBP346_A1041 or MetaCyc_GHVQ_1039_MONOMER.
- H2O + 3-ammoniopropanal + NAD(+) ⇌ 2 H(+) + NADH(2-) + beta-alanine zwitterion in the intracellular. 3-aminopropanal:NAD+ oxidoreductase (EC 1.2.1.-, 1.2.1.19, 1.2.1.3, 1.2.1.5, 1.2.1.8), encoded by GBP346_A1075 or GBP346_A2256 or GBP346_A4109.
- 3-oxopropanoate + L-glutamate ⇌ beta-alanine zwitterion + 2-oxoglutarate in the intracellular. beta-alanine:2-oxoglutarate aminotransferase (EC 2.6.1.19, 2.6.1.55), encoded by GBP346_A3245.
- H2O + 4-ammoniobutanal + NAD(+) ⇌ 2 H(+) + NADH(2-) + 4-aminobutanoate in the intracellular. 4-aminobutanal:NAD+ 1-oxidoreductase (EC 1.2.1.-, 1.2.1.19, 1.2.1.3), encoded by GBP346_A1075 or GBP346_A2256 or GBP346_A4109.
- CoA + 3-oxopropanoate + NAD(+) ⇌ NADH(2-) + CO(2) + acetyl-CoA(4-) in the intracellular. 3-Oxopropanoate:NAD+ oxidoreductase (decarboxylating, CoA-acetylating) (EC 1.2.1.-, 1.2.1.18, 1.2.1.27), encoded by GBP346_A4173 or MetaCyc_GHVQ_4164_MONOMER.
- CO(2) + acetyl-CoA(4-) + NADPH ⇌ CoA + 3-oxopropanoate + NADP(+) in the intracellular. 3-Oxopropanoate:NADP+ oxidoreductase (decarboxylating, CoA-acetylating) (EC 1.2.1.-, 1.2.1.18), encoded by GBP346_A4173.
- H(+) + NADH(2-) + 3-oxopropanoate ⇌ NAD(+) + 3-hydroxypropanoate in the intracellular. 3-hydroxypropanoate:NAD+ oxidoreductase (EC 1.1.1.59), encoded by MetaCyc_GHVQ_4162_MONOMER.

Genes: GBP346_A1075, GBP346_A2256, GBP346_A4109, GBP346_A3614, MetaCyc_GHVQ_3606_MONOMER, GBP346_A0450, GBP346_A1337, GBP346_A2829, GBP346_A0347, GBP346_A3718, GBP346_A4262, MetaCyc_GHVQ_3712_MONOMER, GBP346_A4173, MetaCyc_GHVQ_4164_MONOMER, GBP346_A3245, MetaCyc_GHVQ_3237_MONOMER, GBP346_A1042, MetaCyc_GHVQ_1040_MONOMER, GBP346_A1041, MetaCyc_GHVQ_1039_MONOMER, MetaCyc_GHVQ_1851_MONOMER, MetaCyc_GHVQ_4162_MONOMER